One subsystem of metaCycRxns (SysBioChalmers/RAVEN), a genome-scale metabolic model of an organism or community that the file does not name: 5 reactions.

1. serine O-acetyltransferase, EC 2.3.1.30
   Acetyl-CoA + L-Serine -> O-Acetyl-L-serine + CoA

2. O3-Acetyl-L-serine acetate-lyase (adding hydrogen sulfide), EC 2.5.1.47
   O-Acetyl-L-serine + Selenide -> Acetate + Selenocysteine + H+

3. O-phosphorylhomoserine phosphate-lyase (adding selenocysteine)
   Selenocysteine + O-Phospho-L-homoserine -> Selenocystathionine + Phosphate

4. Selenocystathionine L-homocysteine-lyase (deaminating), EC 4.4.1.13
   Selenocystathionine + H2O -> NH3 + Pyruvate + Selenohomocysteine

5. RXN-12730, EC 2.1.1.14
   5-Methyltetrahydropteroyltri-L-glutamate + Selenohomocysteine -> H4PteGlu3 + Selenomethionine
   Evidence: PMID 11078203

Subsystem: seleno-amino acid biosynthesis (plants)